v4.1.2 (Halion1/dFBA-Y.lipo): N-Glycan biosynthesis
Organism: Yarrowia lipolytica
3 reactions and 3 genes.

1. beta-1,4 mannosyltransferase, EC 2.4.1.142
   GDP-alpha-D-mannose + N,N'-diacetylchitobiosyldiphosphodolichol -> beta-D-mannosyldiacetylchitobiosyldiphosphodolichol + GDP  (cytoplasm)
   Genes: YALI0E34133g
   Evidence: PMID 6368538
   KEGG R04502
   Note: Reaction included due to orthology with S. cerevisiae gene, added by getModelFromHomology

2. dolichol kinase, EC 2.7.1.108
   CTP + dolichol -> CDP + dolichyl phosphate + H+  (cytoplasm)
   Genes: YALI0E18942g
   KEGG R01018
   Note: Reaction included due to orthology with S. cerevisiae gene, added by getModelFromHomology

3. dolichyl-phosphate D-mannosyltransferase, EC 2.4.1.83
   dolichyl phosphate [cytoplasm] + GDP-alpha-D-mannose [cytoplasm] -> dolichyl D-mannosyl phosphate [endoplasmic reticulum] + GDP [cytoplasm]
   Genes: YALI0D06281g
   KEGG R01009
   Note: Reaction included due to orthology with S. cerevisiae gene

Genes: YALI0E34133g, YALI0E18942g, YALI0D06281g